One subsystem of AGORA2 Escherichia coli O157 H7 str TW14359, a genome-scale metabolic model of Escherichia coli O157 H7 str TW14359, version 2.01: 11 reactions and 12 genes.

1. Acetoacetyl Coenzyme A:Acetate Coa-Transferase, EC 6.2.1.16
   Acetoacetate + ATP + Coenzyme A → Acetoacetyl-CoA + AMP + Diphosphate  (cytosol)
   Genes: ECSP_RS12365 and unknown gene

2. Methylmalonyl-CoA mutase, EC 5.4.99.2
   Succinyl-CoA ⇌ (R)-methylmalonyl-CoA(5-)  (cytosol)
   Genes: ECSP_RS20180

3. 2-Oxobutanoate formate lyase, EC 2.3.1.54
   2-Oxobutanoate + Coenzyme A → Formate + Propanoyl-CoA  (cytosol)
   Genes: (ECSP_RS21255 or ECSP_RS26090) or ECSP_RS21255

4. 2-Methylcitrate Synthase, EC 2.3.3.5
   Water + Oxaloacetate + Propanoyl-CoA → 2-methylcitrate(3-) + Coenzyme A + proton  (cytosol)
   Genes: ECSP_RS02005

5. 2-methylcitrate dehydratase, EC 4.2.1.79
   2-methylcitrate(3-) → (Z)-but-2-ene-1,2,3-tricarboxylate + Water  (cytosol)
   Genes: ECSP_RS02010

6. 2-methylisocitrate dehydratase, EC 4.2.1.99
   (Z)-but-2-ene-1,2,3-tricarboxylate + Water → (2S,3R)-3-hydroxybutane-1,2,3-tricarboxylate  (cytosol)

7. methylisocitrate lyase, EC 4.1.3.30
   (2S,3R)-3-hydroxybutane-1,2,3-tricarboxylate ⇌ Pyruvate + Succinate  (cytosol)
   Genes: ECSP_RS02000

8. Phosphate acetyltransferase, EC 2.3.1.8
   hydrogenphosphate + Propanoyl-CoA → Coenzyme A + Propanoyl phosphate  (cytosol)
   Genes: ECSP_RS16470

9. Propionate kinase, EC 2.7.2.1
   ADP + Propanoyl phosphate ⇌ ATP + Propionate  (cytosol)
   Genes: (ECSP_RS21260 or ECSP_RS16465) or ECSP_RS21260

10. Acetate Coenzyme A Ligase (ADP-Forming), EC 6.2.1.13
   ATP + Coenzyme A + Propionate → ADP + hydrogenphosphate + Propanoyl-CoA  (cytosol)
   Genes: ECSP_RS26840 and ECSP_RS02015

11. Acetyl Coenzyme A Synthase (Propionate), EC 6.2.1.17
   ATP + Coenzyme A + Propionate → AMP + Propanoyl-CoA + Diphosphate  (cytosol)
   Genes: ECSP_RS02015

Subsystem: Propanoate metabolism